Pyrimidine catabolism in Acinetobacter sp RUH2624
Subsystem of AGORA2 Acinetobacter sp RUH2624, a genome-scale metabolic model of Acinetobacter sp RUH2624, version 2.01. It holds 8 reactions and 5 genes.

1. DUTP Diphosphatase, EC 3.6.1.-, 3.6.1.23, 3.6.1.9
   dUTP + H2O => dUMP + H+ + Diphosphate  (cytosol)
   Genes: HMPREF0014_RS07480

2. 5-Nucleotidase (dUMP), EC 3.1.3.5, 3.1.3.89
   dUMP + H2O => Deoxyuridine + phosphate  (cytosol)
   Genes: HMPREF0014_RS11960 or (HMPREF0014_RS12170 or HMPREF0014_RS15880)

3. 5-Nucleotidase (dCMP), EC 3.1.3.5, 3.1.3.89
   dCMP + H2O => Deoxycytidine + phosphate  (cytosol)
   Genes: HMPREF0014_RS11960

4. 5-Nucleotidase (CMP), EC 3.1.3.5, 3.1.3.91
   CMP + H2O => Cytidine + phosphate  (cytosol)
   Genes: HMPREF0014_RS11960

5. pyrimidine nucleoside phosphorylase cytosine, EC 2.4.2.2
   cytosine + alpha-D-Ribose 1-phosphate <=> Cytidine + phosphate  (cytosol)

6. 5-Nucleotidase (dTMP), EC 3.1.3.35, 3.1.3.5, 3.1.3.89
   dTMP + H2O => phosphate + Thymidine  (cytosol)
   Genes: HMPREF0014_RS11960

7. P1,P4-Bis(5-nucleosyl)-tetraphosphate nucleotidohydrolase, EC 3.6.1.17
   H2O + P1,P4-Bis(5-uridyl) tetraphosphate; UppppU <=> 2 H+ + UMP + UTP  (cytosol)
   Genes: HMPREF0014_RS11490

8. 5-Nucleotidase (UMP), EC 3.1.3.5
   H2O + UMP => phosphate + Uridine  (cytosol)
   Genes: HMPREF0014_RS11960

Genes: HMPREF0014_RS07480, HMPREF0014_RS11960, HMPREF0014_RS12170, HMPREF0014_RS15880, HMPREF0014_RS11490